Carbon metabolism - Chlamydotis macqueenii (Macqueen's bustard)
KEGG pathway cmac01200
Organism: Chlamydotis macqueenii (Macqueen's bustard) (Eukaryotes > Animals > Birds > other Neoaves)
The steps and any description are KEGG's general ones. This genome's genes are matched to them by orthology.
Class: Pathway map

Carbon metabolism is the most basic aspect of life. This map presents an overall view of central carbon metabolism, where the number of carbons is shown for each compound denoted by a circle, excluding a cofactor (CoA, CoM, THF, or THMPT) that is replaced by an asterisk. The map contains carbon utilization pathways of glycolysis (map00010), pentose phosphate pathway (map00030), and citrate cycle (map00020), and six known carbon fixation pathways (map00710 and map00720) as well as some pathways of methane metabolism (map00680). The six carbon fixation pathways are: (1) reductive pentose phosphate cycle (Calvin cycle) in plants and cyanobacteria that perform oxygenic photosynthesis, (2) reductive citrate cycle in photosynthetic green sulfur bacteria and some chemolithoautotrophs, (3) 3-hydroxypropionate bi-cycle in photosynthetic green nonsulfur bacteria, two variants of 4-hydroxybutyrate pathways in Crenarchaeota called (4) hydroxypropionate-hydroxybutyrate cycle and (5) dicarboxylate-hydroxybutyrate cycle, and (6) reductive acetyl-CoA pathway in methanogenic bacteria.

Glycolysis (Embden-Meyerhof pathway), glucose => pyruvate (module M00001, complete in this genome):
1. alpha-D-Glucose => alpha-D-Glucose 6-phosphate. ATP + alpha-D-Glucose <=> ADP + alpha-D-Glucose 6-phosphate (R01786, EC 2.7.1.1). Catalysed by hexokinase: HK1 (104474054), HKDC1 (104478710). Alternatively: alpha-D-Glucose + ADP <=> alpha-D-Glucose 6-phosphate + AMP (R09085, EC 2.7.1.147). Catalysed by ADP-dependent glucokinase: ADPGK (104480027).
2. alpha-D-Glucose 6-phosphate <=> D-Fructose 6-phosphate (R13199, EC 5.3.1.9). Catalysed by glucose-6-phosphate isomerase: GPI (104481030).
3. D-Fructose 6-phosphate => D-Fructose 1,6-bisphosphate. ATP + D-Fructose 6-phosphate <=> ADP + D-Fructose 1,6-bisphosphate (R00756, EC 2.7.1.11). Catalysed by 6-phosphofructokinase 1: PFKP (104483778), PFKL (104486877).
4. D-Fructose 1,6-bisphosphate <=> Glycerone phosphate + D-Glyceraldehyde 3-phosphate (R01068, EC 4.1.2.13). Catalysed by fructose-bisphosphate aldolase, class I: ALDOB (104484123).
5. Glycerone phosphate <=> D-Glyceraldehyde 3-phosphate. D-Glyceraldehyde 3-phosphate <=> Glycerone phosphate (R01015, EC 5.3.1.1). Catalysed by triosephosphate isomerase (TIM): TPI1 (104481287).
6. D-Glyceraldehyde 3-phosphate <=> 3-Phospho-D-glyceroyl phosphate. D-Glyceraldehyde 3-phosphate + Orthophosphate + NAD+ <=> 3-Phospho-D-glyceroyl phosphate + NADH + H+ (R01061, EC 1.2.1.12). Catalysed by glyceraldehyde 3-phosphate dehydrogenase (phosphorylating): GAPDH (104485963).
7. 3-Phospho-D-glyceroyl phosphate <=> 3-Phospho-D-glycerate. ATP + 3-Phospho-D-glycerate <=> ADP + 3-Phospho-D-glyceroyl phosphate (R01512, EC 2.7.2.3). Catalysed by phosphoglycerate kinase: PGK1 (104478602).
8. 3-Phospho-D-glycerate <=> 2-Phospho-D-glycerate. 2-Phospho-D-glycerate <=> 3-Phospho-D-glycerate (R01518, EC 5.4.2.11). Catalysed by 2,3-bisphosphoglycerate-dependent phosphoglycerate mutase: PGAM1 (104487648).
9. 2-Phospho-D-glycerate <=> Phosphoenolpyruvate. 2-Phospho-D-glycerate <=> Phosphoenolpyruvate + H2O (R00658, EC 4.2.1.11). Catalysed by enolase 1/2/3: ENO1 (104474321), ENO2 (104476404); enolase 4: ENO4 (104474533).
10. Phosphoenolpyruvate => Pyruvate. ATP + Pyruvate <=> ADP + Phosphoenolpyruvate (R00200, EC 2.7.1.40). Catalysed by pyruvate kinase: PKM (104486155).

Pentose phosphate pathway (Pentose phosphate cycle) (module M00004, complete in this genome):
1. beta-D-Glucose 6-phosphate => D-Glucono-1,5-lactone 6-phosphate. beta-D-Glucose 6-phosphate + NADP+ <=> D-Glucono-1,5-lactone 6-phosphate + NADPH + H+ (R02736, EC 1.1.1.363, 1.1.1.49). Catalysed by hexose-6-phosphate dehydrogenase: H6PD (104480264).
2. D-Glucono-1,5-lactone 6-phosphate => 6-Phospho-D-gluconate. D-Glucono-1,5-lactone 6-phosphate + H2O <=> 6-Phospho-D-gluconate (R02035, EC 3.1.1.31). Catalysed by hexose-6-phosphate dehydrogenase: H6PD.
3. 6-Phospho-D-gluconate => D-Ribulose 5-phosphate. 6-Phospho-D-gluconate + NADP+ <=> D-Ribulose 5-phosphate + CO2 + NADPH + H+ (R01528, EC 1.1.1.44). Catalysed by 6-phosphogluconate dehydrogenase: PGD (104473463). Alternatively: 6-Phospho-D-gluconate + NAD+ <=> D-Ribulose 5-phosphate + CO2 + NADH + H+ (R10221, EC 1.1.1.343). Catalysed by 6-phosphogluconate dehydrogenase: PGD.
4. D-Ribulose 5-phosphate <=> D-Xylulose 5-phosphate (R01529, EC 5.1.3.1). Catalysed by ribulose-phosphate 3-epimerase: RPE (104480259).
5. From the product of step 3: D-Ribulose 5-phosphate <=> D-Ribose 5-phosphate. D-Ribose 5-phosphate <=> D-Ribulose 5-phosphate (R01056, EC 5.3.1.6). Catalysed by ribose 5-phosphate isomerase A: RPIA (104478325).
6. D-Ribose 5-phosphate + D-Xylulose 5-phosphate <=> Sedoheptulose 7-phosphate + D-Glyceraldehyde 3-phosphate. Sedoheptulose 7-phosphate + D-Glyceraldehyde 3-phosphate <=> D-Ribose 5-phosphate + D-Xylulose 5-phosphate (R01641, EC 2.2.1.1). Catalysed by transketolase: TKT (104482935).
7. Sedoheptulose 7-phosphate + D-Glyceraldehyde 3-phosphate <=> D-Erythrose 4-phosphate + D-Fructose 6-phosphate (R08575, EC 2.2.1.2). Catalysed by transaldolase: TALDO1 (104474876).
8. D-Erythrose 4-phosphate + D-Xylulose 5-phosphate <=> D-Fructose 6-phosphate + D-Glyceraldehyde 3-phosphate. D-Fructose 6-phosphate + D-Glyceraldehyde 3-phosphate <=> D-Erythrose 4-phosphate + D-Xylulose 5-phosphate (R01067, EC 2.2.1.1). Catalysed by transketolase: TKT.
9. D-Fructose 6-phosphate <=> alpha-D-Glucose 6-phosphate. Reaction R13199 (GPI), as in step 2 of module M00001.
10. alpha-D-Glucose 6-phosphate <=> beta-D-Glucose 6-phosphate (R02739, EC 5.3.1.9). Catalysed by glucose-6-phosphate isomerase: GPI.

Reductive pentose phosphate cycle (Calvin cycle) (module M00165, partly present):
1. CO2 + D-Ribulose 1,5-bisphosphate => 3-Phospho-D-glycerate. Reaction R00024. No gene is listed for this step.
2. 3-Phospho-D-glycerate <=> 3-Phospho-D-glyceroyl phosphate. Reaction R01512 (PGK1), as in step 7 of module M00001.
3. 3-Phospho-D-glyceroyl phosphate <=> D-Glyceraldehyde 3-phosphate. Reaction R01061 (GAPDH), as in step 6 of module M00001.
4. D-Glyceraldehyde 3-phosphate <=> Glycerone phosphate. Reaction R01015 (TPI1), as in step 5 of module M00001.
5. D-Glyceraldehyde 3-phosphate + Glycerone phosphate <=> D-Fructose 1,6-bisphosphate. Reaction R01068 (ALDOB), as in step 4 of module M00001.
6. D-Fructose 1,6-bisphosphate => D-Fructose 6-phosphate. D-Fructose 1,6-bisphosphate + H2O <=> D-Fructose 6-phosphate + Orthophosphate (R00762, EC 3.1.3.11). Catalysed by fructose-1,6-bisphosphatase I: FBP2 (104481366), FBP1 (104481368).
7. D-Fructose 6-phosphate + D-Glyceraldehyde 3-phosphate <=> D-Erythrose 4-phosphate + D-Xylulose 5-phosphate. Reaction R01067 (TKT), as in step 8 of module M00004.
8. D-Erythrose 4-phosphate + Glycerone phosphate => Sedoheptulose 1,7-bisphosphate. Sedoheptulose 1,7-bisphosphate <=> Glycerone phosphate + D-Erythrose 4-phosphate (R01829, EC 4.1.2.13). Catalysed by fructose-bisphosphate aldolase, class I: ALDOB.
9. From the product of step 7: D-Erythrose 4-phosphate + D-Fructose 6-phosphate <=> Sedoheptulose 7-phosphate + D-Glyceraldehyde 3-phosphate. Reaction R08575 (TALDO1), as in step 7 of module M00004.
10. From the product of step 8: Sedoheptulose 1,7-bisphosphate => Sedoheptulose 7-phosphate. Reaction R01845. No gene is listed for this step.
11. Sedoheptulose 7-phosphate + D-Glyceraldehyde 3-phosphate <=> D-Ribose 5-phosphate + D-Xylulose 5-phosphate. Reaction R01641 (TKT), as in step 6 of module M00004.
12. D-Ribose 5-phosphate <=> D-Ribulose 5-phosphate. Reaction R01056 (RPIA), as in step 5 of module M00004.
13. From the product of step 11: D-Xylulose 5-phosphate <=> D-Ribulose 5-phosphate. Reaction R01529 (RPE), as in step 4 of module M00004.
14. D-Ribulose 5-phosphate => D-Ribulose 1,5-bisphosphate. Reaction R01523. No gene is listed for this step.

Citrate cycle (TCA cycle, Krebs cycle) (module M00009, partly present):
1. Acetyl-CoA + Oxaloacetate <=> Citrate. Reaction R00351. No gene is listed for this step.
2. Citrate => Isocitrate. Citrate <=> cis-Aconitate + H2O (R01325, EC 4.2.1.3). Catalysed by aconitate hydratase: ACO1 (104473485), ACO2 (104473989). Then: Isocitrate <=> cis-Aconitate + H2O (R01900, EC 4.2.1.3). Catalysed by aconitate hydratase: ACO1, ACO2. Alternatively: Citrate <=> Isocitrate (R01324, EC 4.2.1.3). Catalysed by aconitate hydratase: ACO1, ACO2.
3. Isocitrate => 2-Oxoglutarate. Isocitrate + NADP+ <=> Oxalosuccinate + NADPH + H+ (R01899, EC 1.1.1.42). Catalysed by isocitrate dehydrogenase: IDH1 (104474256). Then: Oxalosuccinate <=> 2-Oxoglutarate + CO2 (R00268, EC 1.1.1.42). Catalysed by isocitrate dehydrogenase: IDH1. Alternatively: Isocitrate + NADP+ <=> 2-Oxoglutarate + CO2 + NADPH + H+ (R00267, EC 1.1.1.42). Catalysed by isocitrate dehydrogenase: IDH1. Alternatively: Isocitrate + NAD+ <=> 2-Oxoglutarate + CO2 + NADH + H+ (R00709, EC 1.1.1.41). Catalysed by isocitrate dehydrogenase (NAD+): IDH3A (104474365).
4. 2-Oxoglutarate + Enzyme N6-(lipoyl)lysine => [Dihydrolipoyllysine-residue succinyltransferase] S-succinyldihydrolipoyllysine. 2-Oxoglutarate + Thiamin diphosphate <=> 3-Carboxy-1-hydroxypropyl-ThPP + CO2 (R00621, EC 1.2.4.2). Catalysed by 2-oxoglutarate dehydrogenase E1 component: OGDH (104486462), OGDHL (104486820). Then: 3-Carboxy-1-hydroxypropyl-ThPP + Enzyme N6-(lipoyl)lysine <=> [Dihydrolipoyllysine-residue succinyltransferase] S-succinyldihydrolipoyllysine + Thiamin diphosphate (R03316, EC 1.2.4.2). Catalysed by 2-oxoglutarate dehydrogenase E1 component: OGDH, OGDHL. Alternatively: 2-Oxoglutarate + Enzyme N6-(lipoyl)lysine <=> [Dihydrolipoyllysine-residue succinyltransferase] S-succinyldihydrolipoyllysine + CO2 (R01700, EC 1.2.4.2). Catalysed by 2-oxoglutarate dehydrogenase E1 component: OGDH, OGDHL.
5. [Dihydrolipoyllysine-residue succinyltransferase] S-succinyldihydrolipoyllysine => Succinyl-CoA + Enzyme N6-(dihydrolipoyl)lysine. Succinyl-CoA + Enzyme N6-(dihydrolipoyl)lysine <=> CoA + [Dihydrolipoyllysine-residue succinyltransferase] S-succinyldihydrolipoyllysine (R02570, EC 2.3.1.61). Catalysed by 2-oxoglutarate dehydrogenase E2 component (dihydrolipoamide succinyltransferase): DLST (104484143).
6. Enzyme N6-(dihydrolipoyl)lysine => Enzyme N6-(lipoyl)lysine. Enzyme N6-(dihydrolipoyl)lysine + NAD+ <=> Enzyme N6-(lipoyl)lysine + NADH + H+ (R07618, EC 1.8.1.4). Catalysed by dihydrolipoyl dehydrogenase: DLD (104486881).
7. Succinyl-CoA <=> Succinate. GTP + Succinate + CoA <=> GDP + Orthophosphate + Succinyl-CoA (R00432, EC 6.2.1.4). Catalysed by succinyl-CoA synthetase alpha subunit: SUCLG1 (104484365); succinyl-CoA synthetase beta subunit: SUCLG2 (104483666), SUCLA2 (104484445). Alternatively: ITP + Succinate + CoA <=> IDP + Orthophosphate + Succinyl-CoA (R00727, EC 6.2.1.4). Catalysed by succinyl-CoA synthetase alpha subunit: SUCLG1; succinyl-CoA synthetase beta subunit: SUCLG2, SUCLA2.
8. Succinate <=> Fumarate. Quinone + Succinate <=> Hydroquinone + Fumarate (R02164, EC 1.3.5.1). Catalysed by succinate dehydrogenase (ubiquinone) flavoprotein subunit: SDHA (104473748); succinate dehydrogenase (ubiquinone) iron-sulfur subunit: SDHB (104484570); succinate dehydrogenase (ubiquinone) membrane anchor subunit: SDHD (104474642).
9. Fumarate <=> (S)-Malate. (S)-Malate <=> Fumarate + H2O (R01082, EC 4.2.1.2). Catalysed by fumarate hydratase, class II: FH (104478752).
10. (S)-Malate <=> Oxaloacetate. (S)-Malate + NAD+ <=> Oxaloacetate + NADH + H+ (R00342, EC 1.1.1.37). Catalysed by malate dehydrogenase: MDH1 (104474172); malate dehydrogenase: MDH2 (104486060).

Photorespiration (module M00532, partly present):
1. D-Ribulose 1,5-bisphosphate => 2-Phosphoglycolate + 3-Phospho-D-glycerate. Reaction R03140. No gene is listed for this step.
2. 2-Phosphoglycolate => Glycolate. Reaction R01334. No gene is listed for this step.
3. Glycolate + Oxygen <=> Glyoxylate + Hydrogen peroxide (R00475, EC 1.1.3.15). Catalysed by (S)-2-hydroxy-acid oxidase: HAO2 (104476512), HAO1 (104476911).
4. Hydrogen peroxide => Oxygen. 2 Hydrogen peroxide <=> Oxygen + 2 H2O (R00009, EC 1.11.1.6). Catalysed by catalase: CAT (104481676).
5. From the product of step 3: Glyoxylate + L-Glutamate => 2-Oxoglutarate + Glycine. Glycine + 2-Oxoglutarate <=> Glyoxylate + L-Glutamate (R00372, EC 2.6.1.44). Catalysed by alanine-glyoxylate transaminase / (R)-3-amino-2-methylpropionate-pyruvate transaminase: AGXT2 (104473332); alanine-glyoxylate transaminase / serine-glyoxylate transaminase / serine-pyruvate transaminase: AGXT (104479900).
Alternative to step 5: Glyoxylate => Glycine. L-Alanine + Glyoxylate <=> Pyruvate + Glycine (R00369, EC 2.6.1.44). Catalysed by alanine-glyoxylate transaminase / (R)-3-amino-2-methylpropionate-pyruvate transaminase: AGXT2; alanine-glyoxylate transaminase / serine-glyoxylate transaminase / serine-pyruvate transaminase: AGXT.
6. Glycine => L-Serine. 5,10-Methylenetetrahydrofolate + Glycine + H2O <=> Tetrahydrofolate + L-Serine (R00945, EC 2.1.2.1). Catalysed by glycine hydroxymethyltransferase: SHMT1 (104479037).
7. L-Serine + Glyoxylate <=> Hydroxypyruvate + Glycine (R00588, EC 2.6.1.45). Catalysed by alanine-glyoxylate transaminase / serine-glyoxylate transaminase / serine-pyruvate transaminase: AGXT.
8. Hydroxypyruvate => D-Glycerate. Reaction R01388 or R01392. No gene is listed for this step.
9. D-Glycerate => 3-Phospho-D-glycerate. Reaction R01514. No gene is listed for this step.
10. From the product of step 7: Glycine => Ammonia. Glycine + Tetrahydrofolate + NAD+ <=> 5,10-Methylenetetrahydrofolate + Ammonia + CO2 + NADH + H+ (R01221, EC 1.4.1.27). Catalysed by glycine cleavage system P protein (glycine dehydrogenase): GLDC (104479625); dihydrolipoyl dehydrogenase: DLD; glycine cleavage system H protein: GCSH (104478355).

Malonate semialdehyde pathway, propanoyl-CoA => acetyl-CoA (module M00013, partly present):
1. Propanoyl-CoA => Propenoyl-CoA. Electron-transferring flavoprotein + Propanoyl-CoA <=> Reduced electron-transferring flavoprotein + Propenoyl-CoA (R04432, EC 1.3.8.1). Catalysed by butyryl-CoA dehydrogenase: ACADS (104480352). Alternatively: Propanoyl-CoA + Oxygen <=> Propenoyl-CoA + Hydrogen peroxide (R12356, EC 1.3.3.6). Catalysed by acyl-CoA oxidase: ACOX3 (104482711), ACOX1 (104484449).
2. Propenoyl-CoA => 3-Hydroxypropionyl-CoA. Reaction R03045. No gene is listed for this step.
3. 3-Hydroxypropionyl-CoA => 3-Hydroxypropanoate. 3-Hydroxypropanoate + CoA <=> 3-Hydroxypropionyl-CoA + H2O (R03158, EC 3.1.2.4). Catalysed by 3-hydroxyisobutyryl-CoA hydrolase: HIBCH (104477621).
4. 3-Hydroxypropanoate => 3-Oxopropanoate. Reaction R01608. No gene is listed for this step.
5. 3-Oxopropanoate => Acetyl-CoA. 3-Oxopropanoate + CoA + NAD+ <=> Acetyl-CoA + CO2 + NADH + H+ (R00705, EC 1.2.1.18, 1.2.1.27). Catalysed by malonate-semialdehyde dehydrogenase (acetylating) / methylmalonate-semialdehyde dehydrogenase: ALDH6A1 (104486755). Alternatively: 3-Oxopropanoate + CoA + NADP+ <=> Acetyl-CoA + CO2 + NADPH + H+ (R00706, EC 1.2.1.18). Catalysed by malonate-semialdehyde dehydrogenase (acetylating) / methylmalonate-semialdehyde dehydrogenase: ALDH6A1.

C4-dicarboxylic acid cycle, NAD - malic enzyme type (module M00171, partly present):
1. Phosphoenolpyruvate => Oxaloacetate. Reaction R00345. No gene is listed for this step.
2. Oxaloacetate <=> L-Aspartate. L-Aspartate + 2-Oxoglutarate <=> Oxaloacetate + L-Glutamate (R00355, EC 2.6.1.1). Catalysed by aspartate aminotransferase, cytoplasmic: GOT1 (104476652); aspartate aminotransferase, mitochondrial: GOT2 (104486868).
3. L-Aspartate <=> Oxaloacetate. Reaction R00355 (GOT1, GOT2), as in step 2 of module M00171.
4. Oxaloacetate <=> (S)-Malate. Reaction R00342 (MDH1, MDH2), as in step 10 of module M00009.
5. (S)-Malate <=> Pyruvate. (S)-Malate + NAD+ <=> Pyruvate + CO2 + NADH + H+ (R00214, EC 1.1.1.38). Catalysed by malate dehydrogenase (oxaloacetate-decarboxylating): ME2 (104487647).
6. Pyruvate <=> L-Alanine. L-Alanine + 2-Oxoglutarate <=> Pyruvate + L-Glutamate (R00258, EC 2.6.1.2). Catalysed by alanine transaminase: GPT2 (104473974).
7. L-Alanine <=> Pyruvate. Reaction R00258 (GPT2), as in step 6 of module M00171.
8. Pyruvate => Phosphoenolpyruvate. Reaction R00206. No gene is listed for this step.

Propanoyl-CoA metabolism, propanoyl-CoA => succinyl-CoA (module M00741, partly present):
1. Propanoyl-CoA => (S)-Methylmalonyl-CoA. ATP + Propanoyl-CoA + HCO3- <=> ADP + Orthophosphate + (S)-Methylmalonyl-CoA (R01859, EC 6.4.1.3). Catalysed by propionyl-CoA carboxylase beta subunit: PCCB (104478683).
2. (S)-Methylmalonyl-CoA => (R)-Methylmalonyl-CoA. (R)-Methylmalonyl-CoA <=> (S)-Methylmalonyl-CoA (R02765, EC 5.1.99.1). Catalysed by methylmalonyl-CoA/ethylmalonyl-CoA epimerase: MCEE (104475284).
3. (R)-Methylmalonyl-CoA <=> Succinyl-CoA (R00833, EC 5.4.99.2). Catalysed by methylmalonyl-CoA mutase: MMUT (104479877).

Glycine cleavage system (module M00621, partly present):
1. Glycine + Lipoylprotein <=> [Protein]-S8-aminomethyldihydrolipoyllysine + CO2 (R03425, EC 1.4.4.2). Catalysed by glycine cleavage system P protein (glycine dehydrogenase): GLDC.
2. [Protein]-S8-aminomethyldihydrolipoyllysine + Tetrahydrofolate => Dihydrolipoylprotein + 5,10-Methylenetetrahydrofolate + Ammonia. Reaction R04125. No gene is listed for this step.
3. Dihydrolipoylprotein => Lipoylprotein. Dihydrolipoylprotein + NAD+ <=> Lipoylprotein + NADH + H+ (R03815, EC 1.8.1.4). Catalysed by dihydrolipoyl dehydrogenase: DLD.
4. From the substrate of step 2: Glycine + Tetrahydrofolate => Ammonia + 5,10-Methylenetetrahydrofolate. Reaction R01221 (GLDC, DLD, GCSH), as in step 10 of module M00532.

Serine biosynthesis, glycerate-3P => serine (module M00020, partly present):
1. 3-Phospho-D-glycerate => 3-Phosphonooxypyruvate. Reaction R01513. No gene is listed for this step.
2. 3-Phosphonooxypyruvate => O-Phospho-L-serine. O-Phospho-L-serine + 2-Oxoglutarate <=> 3-Phosphonooxypyruvate + L-Glutamate (R04173, EC 2.6.1.52). Catalysed by phosphoserine aminotransferase: PSAT1 (104476412).
3. O-Phospho-L-serine => L-Serine. O-Phospho-L-serine + H2O <=> L-Serine + Orthophosphate (R00582, EC 3.1.3.3). Catalysed by phosphoserine phosphatase: PSPH (104475293).

Further reactions:
Acetoacetyl-CoA <=> Acetyl-CoA. 2 Acetyl-CoA <=> CoA + Acetoacetyl-CoA (R00238, EC 2.3.1.9). Catalysed by acetyl-CoA C-acetyltransferase: ACAT2 (104476749), ACAT1 (104478866).
(2S)-Ethylmalonyl-CoA <=> (2R)-Ethylmalonyl-CoA (R09979, EC 5.1.99.1). Catalysed by methylmalonyl-CoA/ethylmalonyl-CoA epimerase: MCEE.
D-Glycerate => 2-Phospho-D-glycerate. D-Glycerate + ATP <=> 2-Phospho-D-glycerate + ADP (R08572, EC 2.7.1.165). Catalysed by glycerate 2-kinase: GLYCTK (104484625).
Acetate => Acetyl-CoA. ATP + Acetate + CoA <=> AMP + Diphosphate + Acetyl-CoA (R00235, EC 6.2.1.1). Catalysed by acetyl-CoA synthetase: ACSS1 (104476335), 104480191, ACSS2 (104483704).
(S)-Malate <=> Pyruvate + CO2. (S)-Malate + NADP+ <=> Pyruvate + CO2 + NADPH + H+ (R00216, EC 1.1.1.40). Catalysed by malate dehydrogenase (oxaloacetate-decarboxylating)(NADP+): ME3 (104481461), ME1 (104487740).
2-Oxoglutarate <=> L-Glutamate. L-Glutamate + NADP+ + H2O <=> 2-Oxoglutarate + Ammonia + NADPH + H+ (R00248, EC 1.4.1.3). Catalysed by glutamate dehydrogenase (NAD(P)+): GLUD1 (104480892).
Pyruvate => Acetyl-CoA. Pyruvate + CoA + NAD+ <=> Acetyl-CoA + CO2 + NADH + H+ (R00209, EC 1.2.1.104). Catalysed by pyruvate dehydrogenase E1 component subunit alpha: PDHA1 (104479897); pyruvate dehydrogenase E1 component subunit beta: PDHB (104474077); dihydrolipoyl dehydrogenase: DLD; pyruvate dehydrogenase E2 component (dihydrolipoyllysine-residue acetyltransferase): DLAT (104473668).
Butanoyl-CoA => Crotonoyl-CoA. Butanoyl-CoA + FAD <=> FADH2 + Crotonoyl-CoA (R01175, EC 1.3.3.6, 1.3.8.1). Catalysed by acyl-CoA oxidase: ACOX3, ACOX1; butyryl-CoA dehydrogenase: ACADS.
2-Oxoglutarate => Succinyl-CoA. 2-Oxoglutarate + CoA + NAD+ <=> Succinyl-CoA + CO2 + NADH + H+ (R08549, EC 1.2.1.105). Catalysed by 2-oxoglutarate dehydrogenase E1 component: OGDH, OGDHL; dihydrolipoyl dehydrogenase: DLD; 2-oxoglutarate dehydrogenase E2 component (dihydrolipoamide succinyltransferase): DLST.
alpha-D-Glucose 6-phosphate <=> beta-D-Fructose 6-phosphate (R02740, EC 5.3.1.9). Catalysed by glucose-6-phosphate isomerase: GPI.
Ammonia => Carbamoyl phosphate. 2 ATP + Ammonia + CO2 + H2O <=> 2 ADP + Orthophosphate + Carbamoyl phosphate (R00149, EC 6.3.4.16). Catalysed by carbamoyl-phosphate synthase (ammonia): CPS1 (104477513).
D-Gluconic acid => 6-Phospho-D-gluconate. ATP + D-Gluconic acid <=> ADP + 6-Phospho-D-gluconate (R01737, EC 2.7.1.12). Catalysed by gluconokinase: IDNK (104473498).
Formaldehyde => Formate. S-Formylglutathione + H2O <=> Formate + Glutathione (R00527, EC 3.1.2.12). Catalysed by S-formylglutathione hydrolase: ESD (104479109).
Formaldehyde => Formate. S-(Hydroxymethyl)glutathione + NAD+ <=> S-Formylglutathione + NADH + H+ (R06983, EC 1.1.1.284). Catalysed by S-(hydroxymethyl)glutathione dehydrogenase / alcohol dehydrogenase: ADH5 (104476138).
D-Glucono-1,5-lactone => D-Gluconic acid. D-Glucono-1,5-lactone + H2O <=> D-Gluconic acid (R01519, EC 3.1.1.17). Catalysed by gluconolactonase: 104479638, 104479639.

Modules complete in this genome:
Glycolysis, core module involving three-carbon compounds (M00002)
Pentose phosphate pathway (Pentose phosphate cycle) (M00004)
Pentose phosphate pathway, oxidative phase, glucose-6P => ribulose-5P (M00006)
Glycolysis (Embden-Meyerhof pathway), glucose => pyruvate (M00001)
Pentose phosphate pathway, non-oxidative phase, fructose-6P => ribose-5P (M00007)
Pyruvate oxidation, pyruvate => acetyl-CoA (M00307)
